One subsystem of Gut microbiome atlas model msp_1528, a genome-scale metabolic model of Olsenella sp. An188 (metagenomic species pangenome msp_1528): 3 reactions.
The model file names no subsystems; reactions are grouped by the subsystem or pathway that their identifiers have in BiGG, VMH, KEGG or MetaCyc, so a group may be only a fragment of its pathway.

reaction | equation | compartment | EC | gene rule | PMID
rxn01203 | 2,4-Dihydroxyhept-2-enedioate => Pyruvate + 4-Oxobutanoate | cytosol | 4.1.2.- | - | -
4-Hydroxyphenylacetate:CoA ligase (AMP-forming) | ATP + CoA + H+ + 4-Hydroxyphenylacetate => PPi + AMP + 4-Hydroxyphenylacetyl-CoA | cytosol | 6.2.1.30, 6.2.1.- | - | -
3,4-Dihydroxyphenylethyleneglycol:NAD+ oxidoreductase | NADH + H+ + 3,4-Dihydroxymandelaldehyde => NAD + 3,4-Dihydroxyphenylethyleneglycol | cytosol | 1.1.1.1 | - | -

Subsystem: Tyrosine metabolism